One subsystem of Model Exported from COBRA Toolbox (emilpaulitz/PCM), a genome-scale metabolic model of an organism or community that the file does not name: 4 reactions and 7 genes.

1. acyl-CoA:1-acyl-sn-glycerol-3-phosphate 2-O-acyltransferase, EC 2.3.1.51
   CoA + Phosphatidate → 1-Acyl-sn-glycerol 3-phosphate + Acyl-CoA  (chloroplast)
   Genes: LOC113309054
   Note: Imported from aragem model, gpr from Uniprot

2. acyl-CoA:sn-glycerol-3-phosphate 1-O-acyltransferase, EC 2.3.1.15
   sn-Glycerol 3-phosphate + Acyl-CoA ⇌ CoA + 2 H+, proton + 1-Acyl-sn-glycerol 3-phosphate  (chloroplast)
   Genes: LOC113297444 or LOC113301723

3. UDP-sulfoquinovose synthase, EC 3.13.1.1
   UDP-Glucose + H+, proton + Sulfite → H2O, water + UDP-6-sulfoquinovose  (chloroplast)
   Genes: LOC113310776 or LOC113322379

4. ATP:glycerol 3-phosphotransferase, EC 2.7.1.30
   Adenosine 5-triphosphate + Glycerol ⇌ Adenosine 5-diphosphate + H+, proton + sn-Glycerol 3-phosphate  (chloroplast)
   Genes: Potri.009G122300 or Potri.003G030900
   Note: Evidence and GPR from Uniprot or BRENDA

Genes: LOC113310776, LOC113322379, LOC113297444, LOC113301723, LOC113309054, Potri.009G122300, Potri.003G030900

Subsystem: glycerolipid metabolism